Pyruvate metabolism in an organism or community that the file does not name
Subsystem of ModelinRefCondition_acmana (SystemsBioinformatics/cbmpy), a genome-scale metabolic model of an organism or community that the file does not name. It holds 5 reactions.
The model file names no subsystems; reactions are grouped by the subsystem or pathway that their identifiers have in BiGG, VMH, KEGG or MetaCyc, so a group may be only a fragment of its pathway.

reaction | equation | compartment | EC | gene rule | PMID
D-Lactaldehyde_NAD+ oxidoreductase (glutathione-formylating) | NAD+ + Reduced glutathione + D-Lactaldehyde <-> H+ + NADH + (R)-S-Lactoylglutathione | cytosol | - | - | -
D-lactate dehydrogenase | NAD+ + D-Lactate <-> H+ + NADH + Pyruvate | cytosol | 1.1.1.28 | - | -
acetate kinase | ATP + Acetate <-> ADP + Acetyl phosphate | cytosol | 2.7.2.1, 2.7.2.15 | - | -
phosphotransacetylase | Acetyl-CoA + Phosphate <-> CoA + Acetyl phosphate | cytosol | 2.3.1.8 | - | -
acetyl-CoA synthetase | ATP + CoA + Acetate -> Diphosphate + Acetyl-CoA + AMP | cytosol | 6.2.1.1 | - | -